One subsystem of Marvinbryantia formatexigens I-52, DSM 14469 (opencobra/cobratoolbox), a genome-scale metabolic model of Marvinbryantia formatexigens: 54 reactions and 35 genes.

1. 2,3-Cyclic UMP 3-nucleotidohydrolase
   2,3-cyclic UMP(1-) + H2O => 3-UMP(2-) + H+  (cytosol)
   Genes: 478749.5.peg.2947

2. 2,3-Cyclic CMP 3-nucleotidohydrolase
   2,3-Cyclic CMP + H2O => 3-cmp + H+  (cytosol)
   Genes: 478749.5.peg.2947

3. 2,3-Cyclic AMP 3-nucleotidohydrolase
   2,3-Cyclic AMP + H2O => 3-AMP(2-) + H+  (cytosol)
   Genes: 478749.5.peg.2947

4. 2,3-Cyclic GMP 3-nucleotidohydrolase
   2,3-Cyclic GMP + H2O => 3-GMP + H+  (cytosol)
   Genes: 478749.5.peg.2947

5. Adenylate Kinase, EC 2.7.4.3
   AMP + ATP <=> 2 ADP  (cytosol)
   Genes: 478749.5.peg.2635

6. Adentylate Kinase (GTP), EC 2.7.4.10, 2.7.4.4
   AMP + GTP <=> ADP + GDP  (cytosol)
   Genes: 478749.5.peg.2635

7. Adenylate Cyclase, EC 4.6.1.1
   ATP => 3,5-cyclic AMP(1-) + Diphosphate  (cytosol)
   Genes: 478749.5.peg.3076

8. Adenylosuccinate Synthase, EC 6.3.4.4
   L-aspartate(1-) + GTP + IMP => N6-(1,2-Dicarboxyethyl)-AMP + GDP + 2 H+ + phosphate  (cytosol)
   Genes: 478749.5.peg.913

9. 3, 5-Bisphosphate Nucleotidase, EC 3.1.3.7, 3.1.3.97
   H2O + adenosine 3,5-bismonophosphate(4-) => AMP + phosphate  (cytosol)

10. ATPcytidine 5-Phosphotransferase, EC 2.7.1.213, 2.7.1.48
   ATP + Cytidine => ADP + CMP + H+  (cytosol)
   Genes: 478749.5.peg.3954 or 478749.5.peg.497

11. cytidine kinase (GTP), EC 2.7.1.213, 2.7.1.48
   Cytidine + GTP => CMP + GDP + H+  (cytosol)
   Genes: 478749.5.peg.3954 or 478749.5.peg.497

12. Cytidylate Kinase (CMP), EC 2.7.4.14, 2.7.4.25
   ATP + CMP <=> ADP + CDP  (cytosol)
   Genes: (478749.5.peg.1091 and 478749.5.peg.4023 and 478749.5.peg.4053 and 478749.5.peg.4081) or 478749.5.peg.1468 or 478749.5.peg.1989 or 478749.5.peg.2165 or (478749.5.peg.3037 and 478749.5.peg.3038) or 478749.5.peg.3056 or 478749.5.peg.3205 or 478749.5.peg.4267

13. adenylate kinase (CTP)
   AMP + CTP <=> ADP + CDP  (cytosol)
   Genes: 478749.5.peg.2635

14. Nucleoside-Diphosphate Kinase (ATP:CDP), EC 2.7.4.6
   ATP + CDP <=> ADP + CTP  (cytosol)

15. ribonucleoside-triphosphate reductase (CTP), EC 1.17.4.2
   CTP + Reduced thioredoxin => dCTP + H2O + Oxidized thioredoxin  (cytosol)
   Genes: 478749.5.peg.2981 and 478749.5.peg.2982 and 478749.5.peg.4137

16. adenylate kinase (dCTP)
   AMP + dCTP <=> ADP + dCDP  (cytosol)
   Genes: 478749.5.peg.2635

17. Cytidylate Kinase (dCMP), EC 2.7.4.13, 2.7.4.14, 2.7.4.25
   ATP + dCMP <=> ADP + dCDP  (cytosol)
   Genes: (478749.5.peg.1091 and 478749.5.peg.4023 and 478749.5.peg.4053 and 478749.5.peg.4081) or 478749.5.peg.1468 or 478749.5.peg.1989 or 478749.5.peg.2165 or (478749.5.peg.3037 and 478749.5.peg.3038) or 478749.5.peg.3056 or 478749.5.peg.3205 or 478749.5.peg.4267

18. Nucleoside-Diphosphate Kinase (ATP:dCDP), EC 2.7.4.6
   ATP + dCDP <=> ADP + dCTP  (cytosol)

19. Deoxyguanylate Kinase (dGMP:ATP), EC 2.7.4.12, 2.7.4.13, 2.7.4.8
   ATP + dGMP <=> ADP + dGDP  (cytosol)
   Genes: 478749.5.peg.1298 or 478749.5.peg.610

20. adenylate kinase (dGTP)
   AMP + dGTP <=> ADP + dGDP  (cytosol)
   Genes: 478749.5.peg.2635

21. Nucleoside-Diphosphate Kinase (ATP:dGDP), EC 2.7.4.6
   ATP + dGDP <=> ADP + dGTP  (cytosol)

22. Nucleoside triphosphate tripolyhydrolase, EC 3.1.5.1
   dGTP + H2O => Deoxyguanosine + triphosphate(5-)  (cytosol)
   Genes: 478749.5.peg.2459 and 478749.5.peg.671

23. adenylate kinase (Inorganic triphosphate), EC 2.7.4.3
   AMP + triphosphate(5-) <=> ADP + Diphosphate  (cytosol)
   Genes: 478749.5.peg.2635

24. Deoxyuridine Kinase (ATP:Deoxyuridine), EC 2.7.1.145, 2.7.1.21
   ATP + Deoxyuridine => ADP + dUMP + H+  (cytosol)
   Genes: 478749.5.peg.670

25. Thymidylate Synthase, EC 2.1.1.45
   dUMP + 5,10-Methylenetetrahydrofolate => 7,8-Dihydrofolate + dTMP  (cytosol)
   Genes: 478749.5.peg.1806

26. DTMP Kinase, EC 2.7.4.12, 2.7.4.13, 2.7.4.9
   ATP + dTMP => ADP + dTDP  (cytosol)

27. adenylate kinase (dTTP)
   AMP + dTTP <=> ADP + dTDP  (cytosol)
   Genes: 478749.5.peg.2635

28. Nucleoside-Diphosphate Kinase (ATP:dTDP), EC 2.7.4.6
   ATP + dTDP <=> ADP + dTTP  (cytosol)

29. ATP:dUMP Phosphotransferase
   ATP + dUMP <=> ADP + dUDP  (cytosol)
   Genes: 478749.5.peg.3727

30. adenylate kinase (dUTP)
   AMP + dUTP <=> ADP + dUDP  (cytosol)
   Genes: 478749.5.peg.2635

31. Nucleoside-Diphosphate Kinase (ATP:dUDP), EC 2.7.4.6
   ATP + dUDP <=> ADP + dUTP  (cytosol)

32. Deoxyuridine Phosphorylase, EC 2.4.2.1, 2.4.2.2, 2.4.2.3
   Deoxyuridine + phosphate <=> 2-Deoxy-D-ribose 1-phosphate + uracil  (cytosol)
   Genes: 478749.5.peg.2540 or (478749.5.peg.3058 and 478749.5.peg.3061)

33. IMP Dehydrogenase, EC 1.1.1.205
   H2O + IMP + NAD+ => H+ + NADH + Xanthosine 5-phosphate  (cytosol)
   Genes: 478749.5.peg.363

34. GMP Synthase, EC 6.3.5.2
   ATP + L-glutamine + H2O + Xanthosine 5-phosphate => AMP + L-glutamate(1-) + GMP + 2 H+ + Diphosphate  (cytosol)
   Genes: 478749.5.peg.1382

35. Guanylate Kinase (GMP:ATP), EC 2.7.4.8
   ATP + GMP <=> ADP + GDP  (cytosol)
   Genes: 478749.5.peg.1298 or 478749.5.peg.610

36. guanylate kinase (GMPdATP), EC 2.7.4.8
   dATP + GMP <=> dADP + GDP  (cytosol)
   Genes: 478749.5.peg.1298 or 478749.5.peg.610

37. adenylate kinase (dATP)
   AMP + dATP <=> ADP + dADP  (cytosol)
   Genes: 478749.5.peg.2635

38. Nucleoside-Diphosphate Kinase (ATP:dADP), EC 2.7.4.6
   ATP + dADP <=> ADP + dATP  (cytosol)

39. ATP:AMP Phosphotransferase Ec:2.7.4.11
   ATP + dAMP(2-) <=> ADP + dADP  (cytosol)
   Genes: 478749.5.peg.2635

40. Nucleoside-Diphosphate Kinase (ATP:GDP), EC 2.7.4.6
   ATP + GDP <=> ADP + GTP  (cytosol)

41. Nucleoside-Diphosphate Kinase (ATP:UDP), EC 2.7.4.6
   ATP + UDP <=> ADP + UTP  (cytosol)

42. CTP Synthase (NH3), EC 6.3.4.2
   ATP + Ammonium + UTP => ADP + CTP + 2 H+ + phosphate  (cytosol)
   Genes: 478749.5.peg.789

43. UTPcytidine 5-phosphotransferase
   Cytidine + UTP => CMP + H+ + UDP  (cytosol)
   Genes: 478749.5.peg.3954 or 478749.5.peg.497

44. ribonucleoside-triphosphate reductase (UTP), EC 1.17.4.2
   Reduced thioredoxin + UTP => dUTP + H2O + Oxidized thioredoxin  (cytosol)
   Genes: 478749.5.peg.2981 and 478749.5.peg.2982 and 478749.5.peg.4137

45. Uridine triphosphate:AMP phosphotransferase
   AMP + UTP <=> ADP + UDP  (cytosol)
   Genes: 478749.5.peg.2635

46. guanosine-3,5-bis(diphosphate) 3-diphosphatase, EC 3.1.7.2
   H2O + Guanosine 3,5-bis(diphosphate) => GDP + Diphosphate  (cytosol)
   Genes: 478749.5.peg.3429

47. Purine-Nucleoside Phosphorylase (Adenosine), EC 2.4.2.1
   Adenosine + phosphate <=> Adenine + alpha-D-Ribose 1-phosphate  (cytosol)
   Genes: 478749.5.peg.2540 or 478749.5.peg.3061

48. Purine-Nucleoside Phosphorylase (Xanthosine), EC 2.4.2.-, 2.4.2.1
   phosphate + xanthosine <=> alpha-D-Ribose 1-phosphate + Xanthine  (cytosol)
   Genes: 478749.5.peg.2540 or 478749.5.peg.3061

49. ribonucleoside-triphosphate reductase (ATP), EC 1.17.4.2
   ATP + Reduced thioredoxin => dATP + H2O + Oxidized thioredoxin  (cytosol)
   Genes: 478749.5.peg.2981 and 478749.5.peg.2982 and 478749.5.peg.4137

50. ribonucleoside-triphosphate reductase (GTP), EC 1.17.4.2
   GTP + Reduced thioredoxin => dGTP + H2O + Oxidized thioredoxin  (cytosol)
   Genes: 478749.5.peg.2981 and 478749.5.peg.2982 and 478749.5.peg.4137

51. Thymidine Kinase (ATP:Thymidine), EC 2.7.1.145, 2.7.1.21
   ATP + Thymidine => ADP + dTMP + H+  (cytosol)
   Genes: 478749.5.peg.670

52. UMP Kinase, EC 2.7.4.14, 2.7.4.22, 2.7.4.4
   ATP + UMP <=> ADP + UDP  (cytosol)
   Genes: 478749.5.peg.3727

53. ITPcytidine 5-phosphotransferase
   Cytidine + ITP(3-) => CMP + H+ + IDP(3-)  (cytosol)
   Genes: (478749.5.peg.1091 and 478749.5.peg.4023 and 478749.5.peg.4053 and 478749.5.peg.4081) or 478749.5.peg.1468 or 478749.5.peg.1989 or 478749.5.peg.2165 or (478749.5.peg.3037 and 478749.5.peg.3038) or 478749.5.peg.3056 or 478749.5.peg.3205 or 478749.5.peg.4267

54. Nucleoside-Diphosphate Kinase (ATP:IDP), EC 2.7.4.6
   ATP + IDP(3-) <=> ADP + ITP(3-)  (cytosol)

Subsystem: Nucleotide interconversion